AGORA 1.03 Yersinia enterocolitica subsp. enterocolitica 8081: Vitamin B12 metabolism
Organism: Yersinia enterocolitica subsp. enterocolitica 8081
33 reactions and 32 genes.

reaction | equation | compartment | EC | gene rule | PMID
Cobinamide adenyltransferase | ATP + Cobinamide + H+ <=> Adenosyl cobinamide + triphosphate(5-) | cytosol | 2.5.1.17 | g.26596.CDS.4226 or g.26596.CDS.2849 | -
Adenosyl cobinamide kinase | Adenosyl cobinamide + ATP => Adenosyl cobinamide phosphate + ADP + H+ | cytosol | 2.7.1.156 | g.26596.CDS.2875 or g.26596.CDS.2784 | -
Adenosyl cobinamide phosphate guanyltransferase | Adenosyl cobinamide phosphate + GTP + H+ => Adenosine-GDP-cobinamide + Diphosphate | cytosol | 2.7.7.62 | 393305.7.peg.2879 | -
Adenosylcobalamin 5-phosphate synthase | Adenosine-GDP-cobinamide + N1-(alpha-D-ribosyl)-5,6-dimethylbenzimidazole => Adenosylcobalamin + GMP + H+ | cytosol | 2.7.8.26 | 393305.7.peg.2878 | -
Adenosyl cobinamide kinase (GTP) | Adenosyl cobinamide + GTP => Adenosyl cobinamide phosphate + GDP + H+ | cytosol | - | g.26596.CDS.2875 or g.26596.CDS.2784 | -
NADH cobIIalamin oxidoreductase | 2 Cob(I)alamin + H+ + NAD+ <=> 2 Cob(II)alamin + NADH | cytosol | - | g.26596.CDS.2443 | -
precorrin-6A reductase | cobalt-precorrin 6 + H+ + NADPH => cobalt-dihydro-precorrin 6 + NADP+ | cytosol | 1.3.1.54 | 393305.7.peg.2887 | -
precorrin-6Y C5,15-methyltransferase (decarboxylating) | 2 S-Adenosyl-L-methionine + cobalt-dihydro-precorrin 6 => 2 S-Adenosyl-L-homocysteine + CO2 + cobalt-precorrin 8 + H+ | cytosol | 2.1.1.132 | 393305.7.peg.2891 | -
S adenosyl L methionine precorrin 1 C methyltransferase | S-Adenosyl-L-methionine + Precorrin 1 <=> S-Adenosyl-L-homocysteine + dihydrosirohydrochlorin | cytosol | - | g.26596.CDS.4323 or g.26596.CDS.708 or g.26596.CDS.2246 or g.26596.CDS.4239 | -
S adenosyl L methionine uroporphyrinogen III C methyltransferase | S-Adenosyl-L-methionine + Uroporphyrinogen III <=> S-Adenosyl-L-homocysteine + H+ + Precorrin 1 | cytosol | - | g.26596.CDS.4239 or g.26596.CDS.2246 or g.26596.CDS.708 or g.26596.CDS.4323 | -
precorrin-2 C20-methyltransferase | S-Adenosyl-L-methionine + dihydrosirohydrochlorin => S-Adenosyl-L-homocysteine + H+ + Precorrin 3 A | cytosol | 2.1.1.130 | g.26596.CDS.2804 | -
sirohydrochlorin cobaltochelatase | Co2+ + dihydrosirohydrochlorin => cobalt-precorrin 2 + 3 H+ | cytosol | 4.99.1.3 | 393305.7.peg.2886 | -
precorrin-2 C20-methyltransferase | S-Adenosyl-L-methionine + cobalt-precorrin 2 => S-Adenosyl-L-homocysteine + cobalt-precorrin 3 + H+ | cytosol | 2.1.1.151 | g.26596.CDS.2804 | -
precorrin-3B C17-methyltransferase | S-Adenosyl-L-methionine + cobalt-precorrin 3 => S-Adenosyl-L-homocysteine + cobalt-precorrin 4 | cytosol | 2.1.1.131 | g.26596.CDS.2645 | -
precorrin-4 C11-methyltransferase | S-Adenosyl-L-methionine + cobalt-precorrin 4 => S-Adenosyl-L-homocysteine + cobalt-precorrin 5 + H+ | cytosol | 2.1.1.133 | g.26596.CDS.2484 | -
sirohydrochlorin dehydrogenase (NAD) | dihydrosirohydrochlorin + NAD+ => H+ + NADH + sirohydrochlorin | cytosol | 1.3.1.76 | - | -
sirohydrochlorin cobaltochelatase, irreversible | Co2+ + sirohydrochlorin => cobalt-precorrin 2 + H+ | cytosol | - | g.26596.CDS.2370 | -
sirohydrochlorin ferrochelatase | Fe2+ + sirohydrochlorin => 3 H+ + Siroheme | cytosol | 4.99.1.4 | g.26596.CDS.708 or g.26596.CDS.4239 or g.26596.CDS.2370 | -
precorrin-8X methylmutase | cobalt-precorrin 8 <=> Cobyrinate | cytosol | 5.4.99.60 | 393305.7.peg.2894 | -
Cob(II)yrinate a,c-diamide synthase (glutamine-hydrolysing) | 2 ATP + Cobyrinate + 2 L-glutamine + H2O => 2 ADP + Cob(II)yrinate a,c diamide + 2 L-glutamate(1-) + H+ + Diphosphate | cytosol | - | 393305.7.peg.2896 | -
cob(II)yrinic acid a,c-diamide reductase | 2 Cob(II)yrinate a,c diamide + NADH => 2 Cob(I)yrinate a,c diamide + H+ + NAD+ | cytosol | - | 393305.7.peg.2369 or 393305.7.peg.2913 or 393305.7.peg.4295 | -
cob(I)yrinic acid a,c-diamide adenosyltransferase | ATP + Cob(I)yrinate a,c diamide + H+ => Adenosyl cobyrinate diamide + triphosphate(5-) | cytosol | 2.5.1.17 | 393305.7.peg.2369 or 393305.7.peg.2913 or 393305.7.peg.4295 | -
adenosylcobyric acid synthase (glutamine-hydrolysing) | Adenosyl cobyrinate diamide + 4 ATP + 4 L-glutamine + 4 H2O => adenosyl-cobyric acid + 4 ADP + 4 L-glutamate(1-) + 4 H+ + 4 phosphate | cytosol | 6.3.5.10 | 393305.7.peg.2880 | -
adenosylcobinamide-phosphate synthase | adenosyl-cobyric acid + 1-Aminopropan-2-ol + ATP => Adenosyl cobinamide + ADP + H+ + phosphate | cytosol | 6.3.1.10 | g.26596.CDS.2635 | -
adenosylcobinamide-phosphate synthase | adenosyl-cobyric acid + D-1-Aminopropan-2-ol O-phosphate + ATP => Adenosyl cobinamide phosphate + ADP + H+ + phosphate | cytosol | 6.3.1.10 | 393305.7.peg.2895 | -
Oxygen Independent coproporphyrinogen-III oxidase | 2 S-Adenosyl-L-methionine + Coproporphyrinogen III => 2 CO2 + 2 5-Deoxyadenosine + 2 L-methionine + Protoporphyrinogen IX | cytosol | 1.3.98.3, 1.3.99.22 | g.26596.CDS.672 | -
protoporphyrinogen oxidase (anaerobic) | 3 Fumarate + Protoporphyrinogen IX => Protoporphyrin + 3 Succinate | cytosol | 1.3.3.4 | g.26596.CDS.693 | -
precorrin-3B C17-methyltransferase | S-Adenosyl-L-methionine + Precorrin 3B => S-Adenosyl-L-homocysteine + 3 H+ + Precorrin 4 | cytosol | 2.1.1.131 | g.26596.CDS.2645 | -
precorrin-4 C11-methyltransferase | S-Adenosyl-L-methionine + Precorrin 4 => S-Adenosyl-L-homocysteine + H+ + Precorrin 5 | cytosol | 2.1.1.133 | g.26596.CDS.2484 | -
precorrin-8X methylmutase | H+ + Precorrin 8 => Hydrogenobyrinate | cytosol | 5.4.99.61 | g.26596.CDS.2873 or g.26596.CDS.3644 | -
alpha-ribazole 5-phosphate phosphatase | N1-(5-Phospho-alpha-D-ribosyl)-5,6-dimethylbenzimidazole + H2O => phosphate + N1-(alpha-D-ribosyl)-5,6-dimethylbenzimidazole | cytosol | 3.1.3.73 | g.26596.CDS.2827 | -
threonine-phosphate decarboxylase | H+ + L-Threonine O-3-phosphate => D-1-Aminopropan-2-ol O-phosphate + CO2 | cytosol | - | g.26596.CDS.2761 | -
uroporphyrinogen methyltransferase | 2 S-Adenosyl-L-methionine + Uroporphyrinogen III => 2 S-Adenosyl-L-homocysteine + dihydrosirohydrochlorin + H+ | cytosol | 2.1.1.107 | - | -

Genes: 393305.7.peg.2879, g.26596.CDS.2635, 393305.7.peg.2895, 393305.7.peg.2880, g.26596.CDS.2875, g.26596.CDS.2784, 393305.7.peg.2878, g.26596.CDS.4226, g.26596.CDS.2849, g.26596.CDS.2443, g.26596.CDS.2804, g.26596.CDS.2645, g.26596.CDS.2484, 393305.7.peg.2891, 393305.7.peg.2887, 393305.7.peg.2894, g.26596.CDS.672, 393305.7.peg.2369, 393305.7.peg.2913, 393305.7.peg.4295, 393305.7.peg.2896, g.26596.CDS.4323, g.26596.CDS.708, g.26596.CDS.2246, g.26596.CDS.4239, g.26596.CDS.2873, g.26596.CDS.3644, g.26596.CDS.693, g.26596.CDS.2827, 393305.7.peg.2886, g.26596.CDS.2370, g.26596.CDS.2761